Lactobacillus paracasei subsp. tolerans Lpl14 (Tjmoutinho/Lactobacillus): beta-Alanine metabolism
Organism: Lacticaseibacillus paracasei subsp. tolerans Lpl14
3 reactions and 4 genes.
The model file names no subsystems; reactions are grouped by the subsystem or pathway that their identifiers have in BiGG, VMH, KEGG or MetaCyc, so a group may be only a fragment of its pathway.

reaction | equation | compartment | EC | gene rule | PMID
rxn00658_c: N-Acetyl-beta-alanine amidohydrolase | H2O + N-Acetyl-beta-alanine <-> Acetate + beta-Alanine | cytosol | 3.5.1.21 | 1256229_._3_._peg_._1800 or 1256229_._3_._peg_._2095 | -
rxn00653_c: 3-aminopropanal:NAD+ oxidoreductase | NADH + 2 H+ + beta-Alanine <-> H2O + NAD + 3-Aminopropanal | cytosol | 1.2.1.-, 1.2.1.19, 1.2.1.3 | 1256229_._3_._peg_._2291 | -
rxn02182_c: beta-alanyl-CoA ammonia-lyase (acryloyl-CoA-forming) | beta-Alanyl-CoA <-> NH3 + Acrylyl-CoA | cytosol | 4.3.1.6 | 1256229_._3_._peg_._49 | -

Genes: 1256229_._3_._peg_._1800, 1256229_._3_._peg_._2095, 1256229_._3_._peg_._49, 1256229_._3_._peg_._2291